Starch and sucrose metabolism in an organism or community that the file does not name
Subsystem of P1_A10 (Mvgnu/glyclact), a genome-scale metabolic model of an organism or community that the file does not name. It holds 7 reactions and 10 genes.
The model file names no subsystems; reactions are grouped by the subsystem or pathway that their identifiers have in BiGG, VMH, KEGG or MetaCyc, so a group may be only a fragment of its pathway.

1. 6PHBG_2
   Cellobiose 6 phosphate C12H21O14P + H2O -> D-Glucose 6-phosphate + D-Glucose + 2 H+  (cytosol)
   Genes: BGGIACJH_03592

2. Beta-fructofuranosidase
   H2O + Alpha,alpha'-Trehalose 6-phosphate <-> D-Fructose + D-Glucose 6-phosphate  (cytosol)
   Genes: BGGIACJH_04721

3. Maltose 6  phosphate glucosidase, EC 3.2.1.122
   H2O + Maltose 6'-phosphate <-> D-Glucose 6-phosphate + D-Glucose  (cytosol)
   Genes: BGGIACJH_00532 or BGGIACJH_02185

4. Beta-glucosidase, EC 3.2.1.21, 3.2.1.74
   Cellobiose + H2O <-> 2 D-Glucose  (cytosol)
   Genes: BGGIACJH_00039 or BGGIACJH_00420

5. Beta-glucoside kinase
   ATP + Cellobiose + H2O -> ADP + D-Glucose 6-phosphate + D-Glucose + H+  (cytosol)
   Genes: BGGIACJH_03874

6. Alpha glucosidase, EC 3.2.1.20
   H2O + Maltose -> 2 D-Glucose  (cytosol)
   Genes: BGGIACJH_00530 or BGGIACJH_04127

7. MNXR86162
   Maltose + Phosphate -> H2O + Maltose 6'-phosphate  (cytosol)
   Genes: BGGIACJH_02605